AGORA2 Clostridium perfringens F262: Nucleotide salvage pathway
Organism: Clostridium perfringens F262
4 reactions and 7 genes.

1. Adenine Phosphoribosyltransferase, EC 2.4.2.7, 2.4.2.8
   Adenine + 5-Phospho-alpha-D-ribose 1-diphosphate => AMP + Diphosphate  (cytosol)
   Genes: I6G60_RS05650 or HA1_RS11110

2. Guanine Phosphoribosyltransferase, EC 2.4.2.22, 2.4.2.7, 2.4.2.8
   Guanine + 5-Phospho-alpha-D-ribose 1-diphosphate => GMP + Diphosphate  (cytosol)
   Genes: HA1_RS14085 or HA1_RS11220

3. Hypoxanthine Phosphoribosyltransferase (Hypoxanthine), EC 2.4.2.8
   Hypoxanthine + 5-Phospho-alpha-D-ribose 1-diphosphate => IMP + Diphosphate  (cytosol)
   Genes: HA1_RS11220 or HA1_RS14085

4. uracil phosphoribosyltransferase, EC 2.4.2.9
   5-Phospho-alpha-D-ribose 1-diphosphate + uracil => Diphosphate + UMP  (cytosol)
   Genes: HA1_RS10660 and (HA1_RS10660 or HA1_RS12420 or upp)